Pathway: Toluene degradation - Variovorax sp. 38R
KEGG pathway vav00623
Organism: Variovorax sp. 38R (Prokaryotes > Bacteria > Betaproteobacteria > Variovorax)
Derived from the reference map by orthology, which does not show that the pathway is active here.
Only part of this genome's gene assignments is listed here.
Class: Metabolism > Xenobiotics biodegradation and metabolism

Reactions:
3-Chloro-2-methyldienelactone => 3-Chloro-2-methylmaleylacetate. 3-Chloro-2-methyldienelactone + H2O <=> 3-Chloro-2-methylmaleylacetate (R09220, EC 3.1.1.45). Catalysed by carboxymethylenebutenolidase: IG196_09500.
2-Chloro-5-methyl-cis-dienelactone => 2-Chloro-5-methylmaleylacetate. 2-Chloro-5-methyl-cis-dienelactone + H2O <=> 2-Chloro-5-methylmaleylacetate (R09222, EC 3.1.1.45). Catalysed by carboxymethylenebutenolidase: IG196_09500.
